Reactions with no subsystem in Ligilactobacillus salivarius (part 1 of 2)
Subsystem of Lactobacillus salivarius strain KLW004 (Tjmoutinho/Lactobacillus), a genome-scale metabolic model of Ligilactobacillus salivarius. It holds 275 reactions and 215 genes.

- H2O + N-Acyl-L-aspartate <-> L-Aspartate + Carboxylic acid in the cytosol. N-Acyl-L-aspartate amidohydrolase (EC 3.5.1.15), encoded by 1624__SBML_DOT]SBML_DOT__peg_._2236.
- H2O + gly-asp-L <-> Glycine + L-Aspartate in the cytosol. aminopeptidase (EC 3.4.13.18), encoded by 1624__SBML_DOT]SBML_DOT__peg_._1883 or 1624__SBML_DOT]SBML_DOT__peg_._1566.
- H2O + Gly-Phe <-> Glycine + L-Phenylalanine in the cytosol. Gly-Phe aminopeptidase (EC 3.4.11.2), encoded by 1624__SBML_DOT]SBML_DOT__peg_._1883 or 1624__SBML_DOT]SBML_DOT__peg_._1566.
- H2O + L-alanylglycine <-> Glycine + L-Alanine in the cytosol. aminopeptidase (EC 3.4.13.18), encoded by 1624__SBML_DOT]SBML_DOT__peg_._1883 or 1624__SBML_DOT]SBML_DOT__peg_._1566.
- H2O + Gly-Tyr <-> Glycine + L-Tyrosine in the cytosol. Gly-Try aminopeptidase (EC 3.4.11.2), encoded by 1624__SBML_DOT]SBML_DOT__peg_._1883 or 1624__SBML_DOT]SBML_DOT__peg_._1566.
- H2O + Gly-Gln <-> Glycine + L-Glutamine in the cytosol. aminopeptidase (EC 3.4.13.18), encoded by 1624__SBML_DOT]SBML_DOT__peg_._1883 or 1624__SBML_DOT]SBML_DOT__peg_._1566.
- H2O + Gly-Cys <-> Glycine + L-Cysteine in the cytosol. Gly-Cys aminopeptidase (EC 3.4.11.2), encoded by 1624__SBML_DOT]SBML_DOT__peg_._1883 or 1624__SBML_DOT]SBML_DOT__peg_._1566.
- H2O + gly-glu-L <-> L-Glutamate + Glycine in the cytosol. methionyl aminopeptidase, encoded by 1624__SBML_DOT]SBML_DOT__peg_._1883 or 1624__SBML_DOT]SBML_DOT__peg_._1566.
- ATP + L-Glutamate + 10-Formyltetrahydrofolate -> ADP + Phosphate + H+ + 10-Formyl-THF-L-glutamate in the cytosol. 10-Formyltetrahydrofolate:L-glutamate ligase (ADP-forming) (EC 6.3.2.12, 6.3.2.17), encoded by 1624__SBML_DOT]SBML_DOT__peg_._2267 and 1624__SBML_DOT]SBML_DOT__peg_._2267.
- H2O + ala-L-glu-L <-> L-Glutamate + L-Alanine in the cytosol. methionyl aminopeptidase, encoded by 1624__SBML_DOT]SBML_DOT__peg_._1883 or 1624__SBML_DOT]SBML_DOT__peg_._1566.
- 2-Oxoglutarate + 4-Hydroxy-L-glutamate <-> L-Glutamate + 4-Hydroxy-2-oxoglutarate in the cytosol. 4-Hydroxy-L-glutamate:2-oxoglutarate aminotransferase (EC 2.6.1.23), encoded by 1624__SBML_DOT]SBML_DOT__peg_._1222 or 1624__SBML_DOT]SBML_DOT__peg_._2287 or 1624__SBML_DOT]SBML_DOT__peg_._2325.
- ATP + L-Glutamate + H+ <-> ADP + L-Glutamyl 1-phosphate in the cytosol. ATP:L-glutamate 1-phosphotransferase (EC 2.7.2.13), encoded by 1624__SBML_DOT]SBML_DOT__peg_._1289.
- 41.2914 ATP + 0.00793966 NAD + 0.00793966 NADP + 0.00793966 CoA + 0.00793966 FAD + 0.00793966 Pyridoxal phosphate + 0.00793966 S-Adenosyl-L-methionine + 0.261005 L-Glutamate + 0.00793966 Heme + 0.00793966 Mn2+ + 0.409331 Glycine + 0.00793966 Zn2+ + 0.267561 L-Alanine + 0.0424026 GTP + 0.323695 L-Lysine + 0.148326 L-Aspartate + 0.00793966 GSH + 0.00793966 Sulfate + 0.193398 L-Arginine + 0.0261242 CTP + 0.261005 L-Glutamine + 0.216753 L-Serine + 0.00793966 TPP + 0.00793966 Cu2+ + 0.113498 L-Methionine + 0.0282247 UTP + 0.00793966 Ca2+ + 0.0544956 L-Tryptophan + 0.176189 L-Phenylalanine + 41.257 H+ + 0.11104 L-Tyrosine + 0.056954 L-Cysteine + 0.00793966 Tetrahydrofolate + 0.00793966 Cl- + 0.34746 L-Leucine + 0.0180541 dATP + 0.00793966 Putrescine + 0.0819482 L-Histidine + 0.161028 L-Proline + 0.148326 L-Asparagine + 0.00793966 Co2+ + 0.307716 L-Valine + 0.186842 L-Threonine + 0.00793966 Calomide + 0.00793966 10-Formyltetrahydrofolate + 0.00793966 K+ + 0.00793966 Riboflavin + 0.0088241 dGTP + 0.00793966 Mg + 0.00793966 Spermidine + 0.270429 L-Isoleucine + 0.00793966 5-Methyltetrahydrofolate + 0.0088241 dCTP + 0.0180541 TTP + 0.00793966 Siroheme + 0.00180606 Bactoprenyl diphosphate + 0.00793966 Fe2+ + 0.00793966 fe3 + 0.00180606 tcam + 0.00793966 ACP + 0.00793966 2-Demethylmenaquinone 8 + 0.00793966 Menaquinone 8 + 0.00858713 phosphatidylethanolamine dioctadecanoyl + 0.00858713 Phosphatidylglycerol dioctadecanoyl + 0.00793966 Ubiquinone-8 + 0.00180606 Peptidoglycan polymer (n subunits) + 0.00180606 glycerol teichoic acid (n=45), linked, unsubstituted + 0.00180606 glycerol teichoic acid (n=45), linked, D-ala substituted + 0.00180606 glycerol teichoic acid (n=45), linked, glucose substituted + 0.00858713 Diisoheptadecanoylphosphatidylethanolamine + 0.00858713 Dianteisoheptadecanoylphosphatidylethanolamine + 0.00858713 Diisoheptadecanoylphosphatidylglycerol + 0.00858713 Dianteisoheptadecanoylphosphatidylglycerol + 0.00180606 Stearoyllipoteichoic acid (n=24), linked, unsubstituted + 0.00180606 Isoheptadecanoyllipoteichoic acid (n=24), linked, unsubstituted + 0.00180606 Anteisoheptadecanoyllipoteichoic acid (n=24), linked, unsubstituted + 0.00180606 Stearoyllipoteichoic acid (n=24), linked, glucose substituted + 0.00180606 Isoheptadecanoyllipoteichoic acid (n=24), linked, glucose substituted + 0.00180606 Anteisoheptadecanoyllipoteichoic acid (n=24), linked, glucose substituted + 0.00180606 Stearoyllipoteichoic acid (n=24), linked, N-acetyl-D-glucosamine + 0.00180606 Isoheptadecanoyllipoteichoic acid (n=24), linked, N-acetyl-D-glucosamine + 0.00180606 Anteisoheptadecanoyllipoteichoic acid (n=24), linked, N-acetyl-D-glucosamine + 0.00180606 Stearoyllipoteichoic acid (n=24), linked, D-alanine substituted + 0.00180606 Isoheptadecanoyllipoteichoic acid (n=24), linked, D-alanine substituted + 0.00180606 Anteisoheptadecanoyllipoteichoic acid (n=24), linked, D-alanine substituted + 0.00858713 Stearoylcardiolipin (B. subtilis) + 0.00858713 Isoheptadecanoylcardiolipin (B. subtilis) + 0.00858713 Anteisoheptadecanoylcardiolipin (B. subtilis) + Protein biosynthesis + DNA replication + RNA transcription -> 45.354 H2O + 41.257 ADP + 41.2491 Phosphate + 0.184903 PPi + 0.00793966 Dimethylbenzimidazole + 0.00793966 Cobinamide + Biomass + 0.00793966 apo-ACP + 0.00722423 Peptidoglycan polymer (n-1 subunits) in the cytosol. GramPositiveBiomass auto biomass, no gene assigned.
- Undecaprenyl-diphospho-N-acetylmuramoyl--N-acetylglucosamine-L-ala-D-glu-meso-2-6-diaminopimeloyl-D-ala-D-ala + Peptidoglycan polymer (n-1 subunits) <-> Bactoprenyl diphosphate + Peptidoglycan polymer (n subunits) in the cytosol. Peptidoglycan subunit synthesis, encoded by 1624__SBML_DOT]SBML_DOT__peg_._1080 or 1624__SBML_DOT]SBML_DOT__peg_._548.
- Prenol-45n teichoic acid-glucose substituted + Peptidoglycan polymer (n-1 subunits) -> H+ + Undecaprenylphosphate + glycerol teichoic acid (n=45), linked, glucose substituted in the cytosol. Teichoic acid (glucose substituted) export (EC 3.6.3.40), no gene assigned.
- Prenol-45n teichoic acid + Peptidoglycan polymer (n-1 subunits) -> H+ + Undecaprenylphosphate + glycerol teichoic acid (n=45), linked, unsubstituted in the cytosol. Teichoic acid (unsubstituted) export (EC 3.6.3.40), no gene assigned.
- Prenol-45n teichoic acid-alanine substituted + Peptidoglycan polymer (n-1 subunits) -> H+ + Undecaprenylphosphate + glycerol teichoic acid (n=45), linked, D-ala substituted in the cytosol. Teichoic acid (D-alanine substituted) export (EC 3.6.3.40), no gene assigned.
- H2O + ala-L-Thr-L <-> L-Alanine + L-Threonine in the cytosol. methionyl aminopeptidase, encoded by 1624__SBML_DOT]SBML_DOT__peg_._1883 or 1624__SBML_DOT]SBML_DOT__peg_._1566.
- H2O + Ala-Gln <-> L-Alanine + L-Glutamine in the cytosol. aminopeptidase (EC 3.4.13.18), encoded by 1624__SBML_DOT]SBML_DOT__peg_._1883 or 1624__SBML_DOT]SBML_DOT__peg_._1566.
- H2O + ala-L-asp-L <-> L-Alanine + L-Aspartate in the cytosol. aminopeptidase (EC 3.4.13.18), encoded by 1624__SBML_DOT]SBML_DOT__peg_._1883 or 1624__SBML_DOT]SBML_DOT__peg_._1566.
- H2O + Ala-His <-> L-Alanine + L-Histidine in the cytosol. aminopeptidase (EC 3.4.13.18), encoded by 1624__SBML_DOT]SBML_DOT__peg_._1883 or 1624__SBML_DOT]SBML_DOT__peg_._1566.
- H2O + H+ + met-L-ala-L <-> L-Alanine + L-Methionine in the cytosol. methionyl aminopeptidase, encoded by 1624__SBML_DOT]SBML_DOT__peg_._1883 or 1624__SBML_DOT]SBML_DOT__peg_._1566.
- H2O + Gly-Met <-> Glycine + L-Methionine in the cytosol. aminopeptidase (EC 3.4.13.18), encoded by 1624__SBML_DOT]SBML_DOT__peg_._1883 or 1624__SBML_DOT]SBML_DOT__peg_._1566.
- H2O + Gly-Leu <-> Glycine + L-Leucine in the cytosol. Gly-Leu aminopeptidase (EC 3.4.11.2), encoded by 1624__SBML_DOT]SBML_DOT__peg_._1883 or 1624__SBML_DOT]SBML_DOT__peg_._1566.
- H2O + Glycodeoxycholate <-> Glycine + Deoxycholate in the cytosol. Glycodeoxycholate amidohydrolase (EC 3.5.1.24), encoded by 1624__SBML_DOT]SBML_DOT__peg_._1108 or 1624__SBML_DOT]SBML_DOT__peg_._1839.
- H2O + gly-asn-L <-> Glycine + L-Asparagine in the cytosol. methionyl aminopeptidase, encoded by 1624__SBML_DOT]SBML_DOT__peg_._1883 or 1624__SBML_DOT]SBML_DOT__peg_._1566.
- H2O + Taurodeoxycholate <-> Taurine + Deoxycholate in the cytosol. Taurodeoxycholate amidohydrolase (EC 3.5.1.24), encoded by 1624__SBML_DOT]SBML_DOT__peg_._1108 or 1624__SBML_DOT]SBML_DOT__peg_._1839.
- ATP + L-Tyrosine + L-Cysteine + 1-deoxy-D-xylulose5-phosphate -> H2O + CO2 + PPi + AMP + L-Alanine + 2 H+ + 4-Methyl-5--2-phosphoethyl-thiazole + 4-Hydroxy-benzylalcohol in the cytosol. thiazole phosphate synthesis, encoded by 1624__SBML_DOT]SBML_DOT__peg_._2040 or 1624__SBML_DOT]SBML_DOT__peg_._300.
- H2O + O-Acylcarnitine <-> Carboxylic acid + H+ + Carnitine in the cytosol. O-Acylcarnitine acylhydrolase (EC 3.1.1.28), encoded by 1624__SBML_DOT]SBML_DOT__peg_._1012.
- H2O + Acyl-CoA <-> CoA + Carboxylic acid + 2 H+ in the cytosol. Acyl-CoA hydrolase (EC 3.1.2.18, 3.1.2.19, 3.1.2.20), encoded by 1624__SBML_DOT]SBML_DOT__peg_._655.
- H2O + Amide <-> NH3 + Carboxylic acid in the cytosol. rxn07056 (EC 3.5.1.1, 3.5.1.12, 3.5.1.19), encoded by 1624__SBML_DOT]SBML_DOT__peg_._1602 or 1624__SBML_DOT]SBML_DOT__peg_._358 or 1624__SBML_DOT]SBML_DOT__peg_._790.
- CoA + Myristoyl-ACP <-> Myristoyl-CoA + ACP in the cytosol. [Acyl-carrier-protein] acetyltransferase, encoded by 1624__SBML_DOT]SBML_DOT__peg_._1066.
- CoA + H+ + Octodecanoyl-ACP <-> strcoa + ACP in the cytosol. stearyl-ACP:[acyl-carrier-protein] transferase (EC 2.3.1.3), encoded by 1624__SBML_DOT]SBML_DOT__peg_._1066.
- CoA + 2 H+ + 13-methyl-tetra-decanoyl-ACP <-> fa3coa + ACP in the cytosol. 13-methyl-tetra-decanoyl-ACP:[acyl-carrier-protein] transferase (EC 2.3.1.0), encoded by 1624__SBML_DOT]SBML_DOT__peg_._1066.
- 2-Methylbutyryl-CoA + ACP <-> CoA + H+ + 2-methylbutyryl-ACP in the cytosol. 2-methylbutanoyl-CoA:[acyl-carrier-protein] transferase (EC 2.3.1.0), encoded by 1624__SBML_DOT]SBML_DOT__peg_._1066.
- Malonyl-acyl-carrierprotein- + 2-methylbutyryl-ACP -> CO2 + ACP + 4-methyl-3-oxo-hexanoyl-ACP in the cytosol. 4-methyl-3-oxo-hexanoyl-ACP:malonyl-[acyl-carrier-protein] C-acyltransferase (decarboxylating) (EC 2.3.1.0), encoded by (1624__SBML_DOT]SBML_DOT__peg_._1068 or 1624__SBML_DOT]SBML_DOT__peg_._990) and 1624__SBML_DOT]SBML_DOT__peg_._1064.
- Isobutyryl-CoA + ACP <-> CoA + H+ + isobutyryl-ACP in the cytosol. 2-methylpropionyl-CoA:[acyl-carrier-protein] transferase (EC 2.3.1.0), encoded by 1624__SBML_DOT]SBML_DOT__peg_._1066.
- Malonyl-acyl-carrierprotein- + isobutyryl-ACP -> CO2 + ACP + 4-methyl-3-oxo-pentanoyl-ACP in the cytosol. 2-methylpropionyl-ACP:malonyl-[acyl-carrier-protein] C-acyltransferase (decarboxylating) (EC 2.3.1.0), encoded by (1624__SBML_DOT]SBML_DOT__peg_._1068 or 1624__SBML_DOT]SBML_DOT__peg_._990) and 1624__SBML_DOT]SBML_DOT__peg_._1064.
- CoA + 2 H+ + 14-methyl-hexa-decanoyl-ACP <-> fa12coa + ACP in the cytosol. 14-methyl-hexa-decanoyl-ACP:[acyl-carrier-protein] transferase (EC 2.3.1.0), encoded by 1624__SBML_DOT]SBML_DOT__peg_._1066.
- fa12coa + 1-anteisoheptadecanoyl-sn-glycerol 3-phosphate -> CoA + H+ + 1,2-dianteisoheptadecanoyl-sn-glycerol 3-phosphate in the cytosol. anteisoheptadecanoyl-1-acylglycerol-3-phosphate O-acyltransferase (EC 2.3.1.51), no gene assigned.
- ATP + 1,2-Dianteisoheptadecanoyl-sn-glycerol <-> ADP + 1,2-dianteisoheptadecanoyl-sn-glycerol 3-phosphate in the cytosol. anteisoheptadecanoyl-Diacylglycerol kinase (EC 2.7.1.107), encoded by 1624__SBML_DOT]SBML_DOT__peg_._1111.
- CTP + 1,2-dianteisoheptadecanoyl-sn-glycerol 3-phosphate <-> PPi + H+ + CDP-1,2-dianteisoheptadecanoylglycerol in the cytosol. anteisoheptadecanoyl-phosphatidate cytidylyltransferase (EC 2.7.7.41), encoded by 1624__SBML_DOT]SBML_DOT__peg_._1039.
- Glycerol-3-phosphate + CDP-1,2-dianteisoheptadecanoylglycerol <-> CMP + Dianteisoheptadecanoylphosphatidylglycerophosphate in the cytosol. anteisoheptadecanoyl-CDPdiacylglycerol:sn-glycerol-3-phosphate 3-phosphatidyltransferase (EC 2.7.8.5), encoded by 1624__SBML_DOT]SBML_DOT__peg_._1023.
- H2O + Dianteisoheptadecanoylphosphatidylglycerophosphate -> Phosphate + H+ + Dianteisoheptadecanoylphosphatidylglycerol in the cytosol. anteisoheptadecanoyl-Phosphatidylglycerophosphate phosphohydrolase (EC 3.1.3.27), no gene assigned.
- 2 Dianteisoheptadecanoylphosphatidylglycerol -> Glycerol + Anteisoheptadecanoylcardiolipin (B. subtilis) in the cytosol. anteisoheptadecanoyl-cardiolipin synthase, no gene assigned.
- H2O + Glycerophosphoglycerol <-> H+ + Glycerol-3-phosphate + Glycerol in the cytosol. Glycerophosphodiester phosphodiesterase (Glycerophosphoglycerol) (EC 3.1.4.46), encoded by 1624__SBML_DOT]SBML_DOT__peg_._360 or 1624__SBML_DOT]SBML_DOT__peg_._601 or 1624__SBML_DOT]SBML_DOT__peg_._602 or 1624__SBML_DOT]SBML_DOT__peg_._676.
- Glycerol-3-phosphate + CDP-1,2-diisopentadecanoylglycerol <-> CMP + Diisopentadecanoylphosphatidylglycerophosphate in the cytosol. isopentadecanoyl-CDPdiacylglycerol:sn-glycerol-3-phosphate 3-phosphatidyltransferase (EC 2.7.8.5), encoded by 1624__SBML_DOT]SBML_DOT__peg_._1023.
- Glycerol-3-phosphate + CDP-1,2-dianteisopentadecanoylglycerol <-> CMP + Dianteisopentadecanoylphosphatidylglycerophosphate in the cytosol. anteisopentadecanoyl-CDPdiacylglycerol:sn-glycerol-3-phosphate 3-phosphatidyltransferase (EC 2.7.8.5), encoded by 1624__SBML_DOT]SBML_DOT__peg_._1023.
- Glycerol-3-phosphate + CDP-1,2-dihexadecanoylglycerol <-> CMP + Phosphatidylglycerophosphate dihexadecanoyl in the cytosol. Phosphatidylglycerol synthase (n-C16:0) (EC 2.7.8.5), encoded by 1624__SBML_DOT]SBML_DOT__peg_._1023.
- Glycerol-3-phosphate + CDP-1,2-dioctadec-11-enoylglycerol <-> CMP + Phosphatidylglycerophosphate dioctadec-11-enoyl in the cytosol. Phosphatidylglycerol synthase (n-C18:1) (EC 2.7.8.5), encoded by 1624__SBML_DOT]SBML_DOT__peg_._1023.
- Glycerol-3-phosphate + CDP-1,2-diisohexadecanoylglycerol <-> CMP + Diisohexadecanoylphosphatidylglycerophosphate in the cytosol. isohexadecanoyl-CDPdiacylglycerol:sn-glycerol-3-phosphate 3-phosphatidyltransferase (EC 2.7.8.5), encoded by 1624__SBML_DOT]SBML_DOT__peg_._1023.
- Glycerol-3-phosphate + Menaquinone 8 -> Glycerone-phosphate + Menaquinol 8 in the cytosol. glycerol-3-phosphate dehydrogenase (menaquinone-8) (EC 1.1.99.5), encoded by 1624__SBML_DOT]SBML_DOT__peg_._641.
- H2O + Glycerone-phosphate -> Phosphate + Glycerone in the cytosol. Glycerone phosphate phosphohydrolase (alkaline optimum) (EC 3.1.3.1, 3.1.3.2), encoded by 1624__SBML_DOT]SBML_DOT__peg_._1621.
- Glycerol-3-phosphate + CDP-1,2-dioctadecanoylglycerol <-> CMP + Phosphatidylglycerophosphate dioctadecanoyl in the cytosol. Phosphatidylglycerol synthase (n-C18:0) (EC 2.7.8.5), encoded by 1624__SBML_DOT]SBML_DOT__peg_._1023.
- Glycerol-3-phosphate + CDP-1,2-ditetradec-7-enoylglycerol <-> CMP + Phosphatidylglycerophosphate ditetradec-7-enoyl in the cytosol. Phosphatidylglycerol synthase (n-C14:1) (EC 2.7.8.5), encoded by 1624__SBML_DOT]SBML_DOT__peg_._1023.
- Glycerol-3-phosphate + CDP-1,2-ditetradecanoylglycerol <-> CMP + Phosphatidylglycerophosphate ditetradecanoyl in the cytosol. Phosphatidylglycerol synthase (n-C14:0) (EC 2.7.8.5), encoded by 1624__SBML_DOT]SBML_DOT__peg_._1023.
- Glycerol-3-phosphate + CDP-1,2-diisoheptadecanoylglycerol <-> CMP + Diisoheptadecanoylphosphatidylglycerophosphate in the cytosol. isoheptadecanoyl-CDPdiacylglycerol:sn-glycerol-3-phosphate 3-phosphatidyltransferase (EC 2.7.8.5), encoded by 1624__SBML_DOT]SBML_DOT__peg_._1023.
- H2O + Diisoheptadecanoylphosphatidylglycerophosphate -> Phosphate + H+ + Diisoheptadecanoylphosphatidylglycerol in the cytosol. isoheptadecanoyl-Phosphatidylglycerophosphate phosphohydrolase (EC 3.1.3.27), no gene assigned.
- 2 Diisoheptadecanoylphosphatidylglycerol -> Glycerol + Isoheptadecanoylcardiolipin (B. subtilis) in the cytosol. isoheptadecanoyl-cardiolipin synthase, no gene assigned.
- Glycerol-3-phosphate + CDP-1,2-diisotetradecanoylglycerol <-> CMP + Diisotetradecanoylphosphatidylglycerophosphate in the cytosol. isotetradecanoyl-CDPdiacylglycerol:sn-glycerol-3-phosphate 3-phosphatidyltransferase (EC 2.7.8.5), encoded by 1624__SBML_DOT]SBML_DOT__peg_._1023.
- Glycerol-3-phosphate + CDP-1,2-didodecanoylglycerol <-> CMP + Phosphatidylglycerophosphate didodecanoyl in the cytosol. Phosphatidylglycerol synthase (n-C12:0) (EC 2.7.8.5), encoded by 1624__SBML_DOT]SBML_DOT__peg_._1023.
- Glycerol-3-phosphate + CDP-1,2-dihexadec-9-enoylglycerol <-> CMP + Phosphatidylglycerophosphate dihexadec-9-enoyl in the cytosol. Phosphatidylglycerol synthase (n-C16:1) (EC 2.7.8.5), encoded by 1624__SBML_DOT]SBML_DOT__peg_._1023.
- Glycerol-3-phosphate + fa11coa -> CoA + 1-isoheptadecanoyl-sn-glycerol 3-phosphate in the cytosol. isoheptadecanoyl-glycerol-3-phosphate O-acyltransferase (EC 2.3.1.15), no gene assigned.
- fa11coa + 1-isoheptadecanoyl-sn-glycerol 3-phosphate -> CoA + H+ + 1,2-diisoheptadecanoyl-sn-glycerol 3-phosphate in the cytosol. isoheptadecanoyl-1-acylglycerol-3-phosphate O-acyltransferase (EC 2.3.1.51), no gene assigned.
- ATP + 1,2-Diisoheptadecanoyl-sn-glycerol <-> ADP + 1,2-diisoheptadecanoyl-sn-glycerol 3-phosphate in the cytosol. isoheptadecanoyl-Diacylglycerol kinase (EC 2.7.1.107), encoded by 1624__SBML_DOT]SBML_DOT__peg_._1111.
- CTP + 1,2-diisoheptadecanoyl-sn-glycerol 3-phosphate <-> PPi + H+ + CDP-1,2-diisoheptadecanoylglycerol in the cytosol. isoheptadecanoyl-phosphatidate cytidylyltransferase (EC 2.7.7.41), encoded by 1624__SBML_DOT]SBML_DOT__peg_._1039.
- L-Serine + CDP-1,2-diisoheptadecanoylglycerol -> CMP + 2 H+ + Diisoheptadecanoylphosphatidylserine in the cytosol. isoheptadecanoyl-CDPdiacylglycerol-serine O-phosphatidyltransferase (EC 2.7.8.8), no gene assigned.
- 2 H+ + Diisoheptadecanoylphosphatidylserine -> CO2 + Diisoheptadecanoylphosphatidylethanolamine in the cytosol. isoheptadecanoyl-phosphatidylserine decarboxylase (EC 4.1.1.65), no gene assigned.
- 2 H+ + Glycerol-3-phosphate + ocdca -> H2O + 2-octadecanoyl-sn-glycerol 3-phosphate in the cytosol. Lysophospholipase L2 (2-acylglycerophosphotidate, n-C18:0) (EC 3.1.1.5), no gene assigned.
- H+ + ocdca + 2-octadecanoyl-sn-glycerol 3-phosphate -> H2O + 1,2-dioctadecanoyl-sn-glycerol 3-phosphate in the cytosol. Phospholipase A1 (phosphatidate, n-C18:0) (periplasm) (EC 3.1.1.32), no gene assigned.
- CTP + 1,2-dioctadecanoyl-sn-glycerol 3-phosphate <-> PPi + H+ + CDP-1,2-dioctadecanoylglycerol in the cytosol. CDP-diacylglycerol synthetase (n-C18:0) (EC 2.7.7.41), encoded by 1624__SBML_DOT]SBML_DOT__peg_._1039.
- ATP + 1,2-Diacyl-sn-glycerol dioctadecanoyl <-> ADP + 1,2-dioctadecanoyl-sn-glycerol 3-phosphate in the cytosol. diacylglycerol kinase (n-C18:0) (EC 2.7.1.107), encoded by 1624__SBML_DOT]SBML_DOT__peg_._1111.
- Glycerol-3-phosphate + fa12coa -> CoA + 1-anteisoheptadecanoyl-sn-glycerol 3-phosphate in the cytosol. anteisoheptadecanoyl-glycerol-3-phosphate O-acyltransferase (EC 2.3.1.15), no gene assigned.
- L-Serine + CDP-1,2-dianteisoheptadecanoylglycerol -> CMP + 2 H+ + Dianteisoheptadecanoylphosphatidylserine in the cytosol. anteisoheptadecanoyl-CDPdiacylglycerol-serine O-phosphatidyltransferase (EC 2.7.8.8), no gene assigned.
- 2 H+ + Dianteisoheptadecanoylphosphatidylserine -> CO2 + Dianteisoheptadecanoylphosphatidylethanolamine in the cytosol. anteisoheptadecanoyl-phosphatidylserine decarboxylase (EC 4.1.1.65), no gene assigned.
- CoA + 2 H+ + 12-methyl-tetra-decanoyl-ACP <-> fa4coa + ACP in the cytosol. 12-methyl-tetra-decanoyl-ACP:[acyl-carrier-protein] transferase (EC 2.3.1.0), encoded by 1624__SBML_DOT]SBML_DOT__peg_._1066.
- CoA + 2 H+ + 12-methyl-tridecanoyl-ACP <-> fa1coa + ACP in the cytosol. 12-methyl-tridecanoyl-ACP:[acyl-carrier-protein] transferase (EC 2.3.1.0), encoded by 1624__SBML_DOT]SBML_DOT__peg_._1066.
- CoA + 2 H+ + 15-methyl-hexa-decanoyl-ACP <-> fa11coa + ACP in the cytosol. 15-methyl-hexa-decanoyl-ACP:[acyl-carrier-protein] transferase (EC 2.3.1.0), encoded by 1624__SBML_DOT]SBML_DOT__peg_._1066.
- CoA + 2 H+ + 14-methyl-pentadecanoyl-ACP <-> fa6coa + ACP in the cytosol. 14-methyl-pentadecanoyl-ACP:[acyl-carrier-protein] transferase (EC 2.3.1.0), encoded by 1624__SBML_DOT]SBML_DOT__peg_._1066.
- Isovaleryl-CoA + ACP <-> CoA + H+ + isovaleryl-ACP in the cytosol. 3-methylbutanoyl-CoA:[acyl-carrier-protein] transferase (EC 2.3.1.0), encoded by 1624__SBML_DOT]SBML_DOT__peg_._1066.
- Malonyl-acyl-carrierprotein- + isovaleryl-ACP -> CO2 + ACP + 5-methyl-3-oxo-hexanoyl-ACP in the cytosol. 3-methylbutanoyl-ACP:malonyl-[acyl-carrier-protein] C-acyltransferase (decarboxylating) (EC 2.3.1.0), encoded by (1624__SBML_DOT]SBML_DOT__peg_._1068 or 1624__SBML_DOT]SBML_DOT__peg_._990) and 1624__SBML_DOT]SBML_DOT__peg_._1064.
- NADPH + H+ + 5-methyl-3-oxo-hexanoyl-ACP -> NADP + 5-methyl-3-hydroxy-hexanoyl-ACP in the cytosol. 5-methyl-3-oxo-hexanoyl-ACP:NADP+ oxidoreductase (EC 1.1.1.0), no gene assigned.
- 5-methyl-3-hydroxy-hexanoyl-ACP -> H2O + 5-methyl-trans-hex-2-enoyl-ACP in the cytosol. 5-methyl-3-hydroxy-hexanoyl-ACP hydro-lyase (EC 4.2.1.0), no gene assigned.
- NADH + H+ + 5-methyl-trans-hex-2-enoyl-ACP -> NAD + 5-methyl-hexanoyl-ACP in the cytosol. 5-methyl-trans-hex-2-enoyl-ACP:NAD+ oxidoreductase (A-specific) (EC 1.3.1.0), encoded by 1624__SBML_DOT]SBML_DOT__peg_._1058.
- Malonyl-acyl-carrierprotein- + 5-methyl-hexanoyl-ACP -> CO2 + ACP + 7-methyl-3-oxo-octanoyl-ACP in the cytosol. 5-methyl-hexanoyl-ACP:malonyl-[acyl-carrier-protein] C-acyltransferase (decarboxylating) (EC 2.3.1.0), encoded by (1624__SBML_DOT]SBML_DOT__peg_._1068 or 1624__SBML_DOT]SBML_DOT__peg_._990) and 1624__SBML_DOT]SBML_DOT__peg_._1064.
- NADPH + H+ + 7-methyl-3-oxo-octanoyl-ACP -> NADP + 7-methyl-3-hydroxy-octanoyl-ACP in the cytosol. 7-methyl-3-oxo-octanoyl-ACP:NADP+ oxidoreductase (EC 1.1.1.0), no gene assigned.
- 7-methyl-3-hydroxy-octanoyl-ACP -> H2O + 7-methyl-trans-oct-2-enoyl-ACP in the cytosol. 7-methyl-3-hydroxy-octanoyl-ACP hydro-lyase (EC 4.2.1.0), no gene assigned.
- NADH + H+ + 7-methyl-trans-oct-2-enoyl-ACP -> NAD + 7-methyl-octanoyl-ACP in the cytosol. 7-methyl-trans-oct-2-enoyl-ACP:NAD+ oxidoreductase (A-specific) (EC 1.3.1.0), encoded by 1624__SBML_DOT]SBML_DOT__peg_._1058.
- Malonyl-acyl-carrierprotein- + 7-methyl-octanoyl-ACP -> CO2 + ACP + 9-methyl-3-oxo-decanoyl-ACP in the cytosol. 7-methyl-octanoyl-ACP:malonyl-[acyl-carrier-protein] C-acyltransferase (decarboxylating) (EC 2.3.1.0), encoded by (1624__SBML_DOT]SBML_DOT__peg_._1068 or 1624__SBML_DOT]SBML_DOT__peg_._990) and 1624__SBML_DOT]SBML_DOT__peg_._1064.
- NADPH + H+ + 9-methyl-3-oxo-decanoyl-ACP -> NADP + 9-methyl-3-hydroxy-decanoyl-ACP in the cytosol. 9-methyl-3-oxo-decanoyl-ACP:NADP+ oxidoreductase (EC 1.1.1.0), no gene assigned.
- 9-methyl-3-hydroxy-decanoyl-ACP -> H2O + 9-methyl-trans-dec-2-enoyl-ACP in the cytosol. 9-methyl-3-hydroxy-decanoyl-ACP hydro-lyase (EC 4.2.1.0), no gene assigned.
- NADH + H+ + 9-methyl-trans-dec-2-enoyl-ACP -> NAD + 9-methyl-decanoyl-ACP in the cytosol. 9-methyl-trans-dec-2-enoyl-ACP:NAD+ oxidoreductase (A-specific) (EC 1.3.1.0), encoded by 1624__SBML_DOT]SBML_DOT__peg_._1058.
- Malonyl-acyl-carrierprotein- + 9-methyl-decanoyl-ACP -> CO2 + ACP + 11-methyl-3-oxo-dodecanoyl-ACP in the cytosol. 9-methyl-decanoyl-ACP:malonyl-[acyl-carrier-protein] C-acyltransferase (decarboxylating) (EC 2.3.1.0), encoded by (1624__SBML_DOT]SBML_DOT__peg_._1068 or 1624__SBML_DOT]SBML_DOT__peg_._990) and 1624__SBML_DOT]SBML_DOT__peg_._1064.
- NADPH + H+ + 11-methyl-3-oxo-dodecanoyl-ACP -> NADP + 11-methyl-3-hydroxy-dodecanoyl-ACP in the cytosol. 11-methyl-3-oxo-dodecanoyl-ACP:NADP+ oxidoreductase (EC 1.1.1.0), no gene assigned.
- 11-methyl-3-hydroxy-dodecanoyl-ACP -> H2O + 11-methyl-trans-dodec-2-enoyl-ACP in the cytosol. 11-methyl-3-hydroxy-dodecanoyl-ACP hydro-lyase (EC 4.2.1.0), no gene assigned.
- NADH + H+ + 11-methyl-trans-dodec-2-enoyl-ACP -> NAD + 11-methyl-dodecanoyl-ACP in the cytosol. 11-methyl-trans-dodec-2-enoyl-ACP:NAD+ oxidoreductase (A-specific) (EC 1.3.1.0), encoded by 1624__SBML_DOT]SBML_DOT__peg_._1058.
- Malonyl-acyl-carrierprotein- + 11-methyl-dodecanoyl-ACP -> CO2 + ACP + 13-methyl-3-oxo-tetra-decanoyl-ACP in the cytosol. 11-methyl-dodecanoyl-ACP:malonyl-[acyl-carrier-protein] C-acyltransferase (decarboxylating) (EC 2.3.1.0), encoded by (1624__SBML_DOT]SBML_DOT__peg_._1068 or 1624__SBML_DOT]SBML_DOT__peg_._990) and 1624__SBML_DOT]SBML_DOT__peg_._1064.
- NADPH + H+ + 13-methyl-3-oxo-tetra-decanoyl-ACP -> NADP + 13-methyl-3-hydroxy-tetra-decanoyl-ACP in the cytosol. 13-methyl-3-oxo-tetra-decanoyl-ACP:NADP+ oxidoreductase (EC 1.1.1.0), no gene assigned.
- 13-methyl-3-hydroxy-tetra-decanoyl-ACP -> H2O + 13-methyl-trans-tetra-dec-2-enoyl-ACP in the cytosol. 13-methyl-3-hydroxy-tetra-decanoyl-ACP hydro-lyase (EC 4.2.1.0), no gene assigned.
- NADH + H+ + 13-methyl-trans-tetra-dec-2-enoyl-ACP -> NAD + 13-methyl-tetra-decanoyl-ACP in the cytosol. 13-methyl-trans-tetra-dec-2-enoyl-ACP:NAD+ oxidoreductase (A-specific) (EC 1.3.1.0), encoded by 1624__SBML_DOT]SBML_DOT__peg_._1058.
- Malonyl-acyl-carrierprotein- + 13-methyl-tetra-decanoyl-ACP -> CO2 + ACP + 15-methyl-3-oxo-hexa-decanoyl-ACP in the cytosol. 13-methyl-tetra-decanoyl-ACP:malonyl-[acyl-carrier-protein] C-acyltransferase (decarboxylating) (EC 2.3.1.0), encoded by (1624__SBML_DOT]SBML_DOT__peg_._1068 or 1624__SBML_DOT]SBML_DOT__peg_._990) and 1624__SBML_DOT]SBML_DOT__peg_._1064.
- NADPH + H+ + 15-methyl-3-oxo-hexa-decanoyl-ACP -> NADP + 15-methyl-3-hydroxy-hexa-decanoyl-ACP in the cytosol. 15-methyl-3-oxo-hexa-decanoyl-ACP:NADP+ oxidoreductase (EC 1.1.1.0), no gene assigned.
- 15-methyl-3-hydroxy-hexa-decanoyl-ACP -> H2O + 15-methyl-trans-hexa-dec-2-enoyl-ACP in the cytosol. 15-methyl-3-hydroxy-hexa-decanoyl-ACP hydro-lyase (EC 4.2.1.0), no gene assigned.
- NADH + H+ + 15-methyl-trans-hexa-dec-2-enoyl-ACP -> NAD + 15-methyl-hexa-decanoyl-ACP in the cytosol. 15-methyl-trans-hexa-dec-2-enoyl-ACP:NAD+ oxidoreductase (A-specific) (EC 1.3.1.0), encoded by 1624__SBML_DOT]SBML_DOT__peg_._1058.
- NADPH + H+ + 4-methyl-3-oxo-hexanoyl-ACP -> NADP + 4-methyl-3-hydroxy-hexanoyl-ACP in the cytosol. 4-methyl-3-oxo-hexanoyl-ACP:NADP+ oxidoreductase (EC 1.1.1.0), no gene assigned.
- 4-methyl-3-hydroxy-hexanoyl-ACP -> H2O + 4-methyl-trans-hex-2-enoyl-ACP in the cytosol. 4-methyl-3-hydroxy-hexanoyl-ACP hydro-lyase (EC 4.2.1.0), no gene assigned.
- NADH + H+ + 4-methyl-trans-hex-2-enoyl-ACP -> NAD + 4-methyl-hexanoyl-ACP in the cytosol. 4-methyl-trans-hex-2-enoyl-ACP:NAD+ oxidoreductase (A-specific) (EC 1.3.1.0), encoded by 1624__SBML_DOT]SBML_DOT__peg_._1058.
- Malonyl-acyl-carrierprotein- + 4-methyl-hexanoyl-ACP -> CO2 + ACP + 6-methyl-3-oxo-octanoyl-ACP in the cytosol. 4-methyl-hexanoyl-ACP:malonyl-[acyl-carrier-protein] C-acyltransferase (decarboxylating) (EC 2.3.1.0), encoded by (1624__SBML_DOT]SBML_DOT__peg_._1068 or 1624__SBML_DOT]SBML_DOT__peg_._990) and 1624__SBML_DOT]SBML_DOT__peg_._1064.
- NADPH + H+ + 6-methyl-3-oxo-octanoyl-ACP -> NADP + 6-methyl-3-hydroxy-octanoyl-ACP in the cytosol. 6-methyl-3-oxo-octanoyl-ACP:NADP+ oxidoreductase (EC 1.1.1.0), no gene assigned.
- 6-methyl-3-hydroxy-octanoyl-ACP -> H2O + 6-methyl-trans-oct-2-enoyl-ACP in the cytosol. 6-methyl-3-hydroxy-octanoyl-ACP hydro-lyase (EC 4.2.1.0), no gene assigned.
- NADH + H+ + 6-methyl-trans-oct-2-enoyl-ACP -> NAD + 6-methyl-octanoyl-ACP in the cytosol. 6-methyl-trans-oct-2-enoyl-ACP:NAD+ oxidoreductase (A-specific) (EC 1.3.1.0), encoded by 1624__SBML_DOT]SBML_DOT__peg_._1058.
- Malonyl-acyl-carrierprotein- + 6-methyl-octanoyl-ACP -> CO2 + ACP + 8-methyl-3-oxo-decanoyl-ACP in the cytosol. 6-methyl-octanoyl-ACP:malonyl-[acyl-carrier-protein] C-acyltransferase (decarboxylating) (EC 2.3.1.0), encoded by (1624__SBML_DOT]SBML_DOT__peg_._1068 or 1624__SBML_DOT]SBML_DOT__peg_._990) and 1624__SBML_DOT]SBML_DOT__peg_._1064.
- NADPH + H+ + 8-methyl-3-oxo-decanoyl-ACP -> NADP + 8-methyl-3-hydroxy-decanoyl-ACP in the cytosol. 8-methyl-3-oxo-decanoyl-ACP:NADP+ oxidoreductase (EC 1.1.1.0), no gene assigned.
- 8-methyl-3-hydroxy-decanoyl-ACP -> H2O + 8-methyl-trans-dec-2-enoyl-ACP in the cytosol. 8-methyl-3-hydroxy-decanoyl-ACP hydro-lyase (EC 4.2.1.0), no gene assigned.
- NADH + H+ + 8-methyl-trans-dec-2-enoyl-ACP -> NAD + 8-methyl-decanoyl-ACP in the cytosol. 8-methyl-trans-dec-2-enoyl-ACP:NAD+ oxidoreductase (A-specific) (EC 1.3.1.0), encoded by 1624__SBML_DOT]SBML_DOT__peg_._1058.
- Malonyl-acyl-carrierprotein- + 8-methyl-decanoyl-ACP -> CO2 + ACP + 10-methyl-3-oxo-dodecanoyl-ACP in the cytosol. 8-methyl-decanoyl-ACP:malonyl-[acyl-carrier-protein] C-acyltransferase (decarboxylating) (EC 2.3.1.0), encoded by (1624__SBML_DOT]SBML_DOT__peg_._1068 or 1624__SBML_DOT]SBML_DOT__peg_._990) and 1624__SBML_DOT]SBML_DOT__peg_._1064.
- NADPH + H+ + 10-methyl-3-oxo-dodecanoyl-ACP -> NADP + 10-methyl-3-hydroxy-dodecanoyl-ACP in the cytosol. 10-methyl-3-oxo-dodecanoyl-ACP:NADP+ oxidoreductase (EC 1.1.1.0), no gene assigned.
- 10-methyl-3-hydroxy-dodecanoyl-ACP -> H2O + 10-methyl-trans-dodec-2-enoyl-ACP in the cytosol. 10-methyl-3-hydroxy-dodecanoyl-ACP hydro-lyase (EC 4.2.1.0), no gene assigned.
- NADH + H+ + 10-methyl-trans-dodec-2-enoyl-ACP -> NAD + 10-methyl-dodecanoyl-ACP in the cytosol. 10-methyl-trans-dodec-2-enoyl-ACP:NAD+ oxidoreductase (A-specific) (EC 1.3.1.0), encoded by 1624__SBML_DOT]SBML_DOT__peg_._1058.
- Malonyl-acyl-carrierprotein- + 10-methyl-dodecanoyl-ACP -> CO2 + ACP + 12-methyl-3-oxo-tetra-decanoyl-ACP in the cytosol. 10-methyl-dodecanoyl-ACP:malonyl-[acyl-carrier-protein] C-acyltransferase (decarboxylating) (EC 2.3.1.0), encoded by (1624__SBML_DOT]SBML_DOT__peg_._1068 or 1624__SBML_DOT]SBML_DOT__peg_._990) and 1624__SBML_DOT]SBML_DOT__peg_._1064.
- NADPH + H+ + 12-methyl-3-oxo-tetra-decanoyl-ACP -> NADP + 12-methyl-3-hydroxy-tetra-decanoyl-ACP in the cytosol. 12-methyl-3-oxo-tetra-decanoyl-ACP:NADP+ oxidoreductase (EC 1.1.1.0), no gene assigned.
- 12-methyl-3-hydroxy-tetra-decanoyl-ACP -> H2O + 12-methyl-trans-tetra-dec-2-enoyl-ACP in the cytosol. 12-methyl-3-hydroxy-tetra-decanoyl-ACP hydro-lyase (EC 4.2.1.0), no gene assigned.
- NADH + H+ + 12-methyl-trans-tetra-dec-2-enoyl-ACP -> NAD + 12-methyl-tetra-decanoyl-ACP in the cytosol. 12-methyl-trans-tetra-dec-2-enoyl-ACP:NAD+ oxidoreductase (A-specific) (EC 1.3.1.0), encoded by 1624__SBML_DOT]SBML_DOT__peg_._1058.
- Malonyl-acyl-carrierprotein- + 12-methyl-tetra-decanoyl-ACP -> CO2 + ACP + 14-methyl-3-oxo-hexa-decanoyl-ACP in the cytosol. 12-methyl-tetra-decanoyl-ACP:malonyl-[acyl-carrier-protein] C-acyltransferase (decarboxylating) (EC 2.3.1.0), encoded by (1624__SBML_DOT]SBML_DOT__peg_._1068 or 1624__SBML_DOT]SBML_DOT__peg_._990) and 1624__SBML_DOT]SBML_DOT__peg_._1064.
- NADPH + H+ + 14-methyl-3-oxo-hexa-decanoyl-ACP -> NADP + 14-methyl-3-hydroxy-hexa-decanoyl-ACP in the cytosol. 14-methyl-3-oxo-hexa-decanoyl-ACP:NADP+ oxidoreductase (EC 1.1.1.0), no gene assigned.
- 14-methyl-3-hydroxy-hexa-decanoyl-ACP -> H2O + 14-methyl-trans-hexa-dec-2-enoyl-ACP in the cytosol. 14-methyl-3-hydroxy-hexa-decanoyl-ACP hydro-lyase (EC 4.2.1.0), no gene assigned.
- NADH + H+ + 14-methyl-trans-hexa-dec-2-enoyl-ACP -> NAD + 14-methyl-hexa-decanoyl-ACP in the cytosol. 14-methyl-trans-hexa-dec-2-enoyl-ACP:NAD+ oxidoreductase (A-specific) (EC 1.3.1.0), encoded by 1624__SBML_DOT]SBML_DOT__peg_._1058.
- -> DNA replication in the cytosol. DNA replication, encoded by (1624__SBML_DOT]SBML_DOT__peg_._1122 or 1624__SBML_DOT]SBML_DOT__peg_._1160 or 1624__SBML_DOT]SBML_DOT__peg_._372) and (1624__SBML_DOT]SBML_DOT__peg_._1145 or 1624__SBML_DOT]SBML_DOT__peg_._1723) and 1624__SBML_DOT]SBML_DOT__peg_._119 and 1624__SBML_DOT]SBML_DOT__peg_._1413 and 1624__SBML_DOT]SBML_DOT__peg_._1427 and 1624__SBML_DOT]SBML_DOT__peg_._1716 and 1624__SBML_DOT]SBML_DOT__peg_._1717 and 1624__SBML_DOT]SBML_DOT__peg_._1720 and 1624__SBML_DOT]SBML_DOT__peg_._1721 and 1624__SBML_DOT]SBML_DOT__peg_._1741 and 1624__SBML_DOT]SBML_DOT__peg_._1742 and 1624__SBML_DOT]SBML_DOT__peg_._2045 and 1624__SBML_DOT]SBML_DOT__peg_._2183 and 1624__SBML_DOT]SBML_DOT__peg_._2188 and 1624__SBML_DOT]SBML_DOT__peg_._2280 and 1624__SBML_DOT]SBML_DOT__peg_._2332 and 1624__SBML_DOT]SBML_DOT__peg_._2333 and 1624__SBML_DOT]SBML_DOT__peg_._494 and 1624__SBML_DOT]SBML_DOT__peg_._765.
- Succinylbenzoyl-CoA <-> CoA + 1-4-Dihydroxy-2-naphthoate in the cytosol. O-Succinylbenzoyl-CoA 1,4-dihydroxy-2-naphthoate-lyase (EC 4.1.3.36), encoded by 1624__SBML_DOT]SBML_DOT__peg_._77.
- ATP + H+ + ribose-5-phosphate <-> ADP + Ribose 1,5-bisphosphate in the cytosol. ATP:D-ribose-5-phosphate 1-phosphotransferase (EC 2.7.1.18), encoded by 1624__SBML_DOT]SBML_DOT__peg_._1389 or 1624__SBML_DOT]SBML_DOT__peg_._2144.
- CMP-N-acetylneuraminate + GT1a <-> CMP + H+ + GQ1 in the cytosol. rxn03463 (EC 2.4.99.8), encoded by 1624__SBML_DOT]SBML_DOT__peg_._931.
- H2O + LACT <-> D-Glucose + Galactose in the cytosol. Lactose galactohydrolase (EC 3.2.1.108, 3.2.1.23), encoded by 1624__SBML_DOT]SBML_DOT__peg_._1735 or 1624__SBML_DOT]SBML_DOT__peg_._1735.
- D-Glucose <-> D-Fructose in the cytosol. D-glucose aldose-ketose-isomerase (EC 5.3.1.5), encoded by 1624__SBML_DOT]SBML_DOT__peg_._557.
- ATP + D-Fructose <-> ADP + H+ + D-fructose-6-phosphate in the cytosol. ATP:D-fructose 6-phosphotransferase (EC 2.7.1.1, 2.7.1.4), encoded by 1624__SBML_DOT]SBML_DOT__peg_._1486.
- ITP + D-fructose-6-phosphate <-> H+ + IDP + D-fructose-1,6-bisphosphate in the cytosol. ITP:D-fructose-6-phosphate 1-phosphotransferase (EC 2.7.1.11), encoded by 1624__SBML_DOT]SBML_DOT__peg_._194 or 1624__SBML_DOT]SBML_DOT__peg_._32 or 1624__SBML_DOT]SBML_DOT__peg_._721 or 1624__SBML_DOT]SBML_DOT__peg_._786.
- UTP + D-fructose-6-phosphate <-> UDP + H+ + D-fructose-1,6-bisphosphate in the cytosol. UTP:D-fructose-6-phosphate 1-phosphotransferase (EC 2.7.1.11), encoded by 1624__SBML_DOT]SBML_DOT__peg_._194 or 1624__SBML_DOT]SBML_DOT__peg_._32 or 1624__SBML_DOT]SBML_DOT__peg_._721 or 1624__SBML_DOT]SBML_DOT__peg_._786.
- ADP + D-fructose-6-phosphate <-> AMP + 2 H+ + D-fructose-1,6-bisphosphate in the cytosol. ADP:D-fructose-6-phosphate 1-phosphotransferase (EC 2.7.1.146), encoded by 1624__SBML_DOT]SBML_DOT__peg_._1281.
- CTP + D-fructose-6-phosphate <-> H+ + CDP + D-fructose-1,6-bisphosphate in the cytosol. CTP:D-fructose-6-phosphate 1-phosphotransferase (EC 2.7.1.11), encoded by 1624__SBML_DOT]SBML_DOT__peg_._194 or 1624__SBML_DOT]SBML_DOT__peg_._32 or 1624__SBML_DOT]SBML_DOT__peg_._721 or 1624__SBML_DOT]SBML_DOT__peg_._786.